Fructose and mannose metabolism - Jeotgalibaca sp. MA1X17-3
KEGG pathway jem00051
Organism: Jeotgalibaca sp. MA1X17-3 (Prokaryotes > Bacteria > Bacilli > Jeotgalibaca)
Projected from a reference pathway through KEGG orthologs, so not all of it need apply to this organism.
Class: Metabolism > Carbohydrate metabolism

Reactions
  D-Fructose 6-phosphate <=> D-Mannose 6-phosphate. D-Mannose 6-phosphate <=> D-Fructose 6-phosphate (R00772, EC 5.3.1.8). Catalysed by mannose-6-phosphate isomerase: manA (LZ578_04260).
  D-Fructose => D-Fructose 6-phosphate. ATP + D-Fructose <=> ADP + D-Fructose 6-phosphate (R00760, EC 2.7.1.4). Catalysed by fructokinase: LZ578_02935.
  D-Fructose 6-phosphate => D-Fructose 1,6-bisphosphate. ATP + D-Fructose 6-phosphate <=> ADP + D-Fructose 1,6-bisphosphate (R00756, EC 2.7.1.11). Catalysed by 6-phosphofructokinase 1: pfkA (LZ578_07485).
  D-Fructose 1,6-bisphosphate => D-Fructose 6-phosphate. D-Fructose 1,6-bisphosphate + H2O <=> D-Fructose 6-phosphate + Orthophosphate (R00762, EC 3.1.3.11). Catalysed by fructose-1,6-bisphosphatase III: LZ578_05600.
  D-Fructose 1,6-bisphosphate <=> D-Glyceraldehyde 3-phosphate. D-Fructose 1,6-bisphosphate <=> Glycerone phosphate + D-Glyceraldehyde 3-phosphate (R01068, EC 4.1.2.13). Catalysed by fructose-bisphosphate aldolase, class I: LZ578_02735.
  D-Glyceraldehyde 3-phosphate <=> Glycerone phosphate (R01015, EC 5.3.1.1). Catalysed by triosephosphate isomerase (TIM): tpiA (LZ578_05550).
  D-Fructose 1-phosphate <=> Glycerone phosphate + D-Glyceraldehyde (R02568, EC 4.1.2.13). Catalysed by fructose-bisphosphate aldolase, class I: LZ578_02735.
  D-Fructose 1-phosphate => D-Fructose 1,6-bisphosphate. ATP + D-Fructose 1-phosphate <=> ADP + D-Fructose 1,6-bisphosphate (R13203, EC 2.7.1.56). Catalysed by 1-phosphofructokinase: pfkB (LZ578_01590).
  D-Fructose => D-Fructose 1-phosphate. Protein N(pi)-phospho-L-histidine + D-Fructose <=> Protein histidine + D-Fructose 1-phosphate (R03232, EC 2.7.1.202). Catalysed by fructose PTS system EIIA component: LZ578_05855, LZ578_11780; fructose PTS system EIIBC or EIIC component: LZ578_01585.
  D-Mannose => D-Mannose 6-phosphate. Protein N(pi)-phospho-L-histidine + D-Mannose <=> Protein histidine + D-Mannose 6-phosphate (R02630, EC 2.7.1.191). Catalysed by mannose PTS system EIIA component: LZ578_04145; mannose PTS system EIIC component: LZ578_04735; mannose PTS system EIID component: LZ578_04740.
  alpha-D-Glucose <=> D-Fructose (R00878, EC 5.3.1.5). Catalysed by xylose isomerase: xylA (LZ578_11360).
  D-Mannitol 1-phosphate <=> D-Fructose 6-phosphate. D-Mannitol 1-phosphate + NAD+ <=> D-Fructose 6-phosphate + NADH + H+ (R00758, EC 1.1.1.17). Catalysed by mannitol-1-phosphate 5-dehydrogenase: LZ578_00835.
  Mannitol => D-Mannitol 1-phosphate. Protein N(pi)-phospho-L-histidine + Mannitol <=> Protein histidine + D-Mannitol 1-phosphate (R02704, EC 2.7.1.197). Catalysed by mannitol PTS system EIIA component: LZ578_00830.
